Exchange and demand reactions in Campylobacter jejuni subsp. jejuni 00-2544
Subsystem of 1383068.3 (emmamglass/PATHGENN), a genome-scale metabolic model of Campylobacter jejuni subsp. jejuni 00-2544. It holds 44 reactions.

Boundary reactions, extracellular, both ways: L-Alanine; L-Cysteine; Nicotinamide; Folate; L-Tryptophan; K+; Riboflavin; L-Valine; Ca2+; L-Lysine; BIOT; Cytosine; L-Histidine; Cl-; L-Threonine; L-Leucine; L-Isoleucine; L-Tyrosine; Mn2+; PAN; L-Methionine; Co2+; L-Arginine; Pyridoxol; Na+; HYXN; Phosphate; Fe2+; Mg; L-Asparagine; L-Aspartate; L-Glutamine; L-Glutamate; Glycine; L-Phenylalanine; L-Proline; L-Serine; D-Glucose.

Boundary reactions, cytosol, both ways: Oxaloacetate; Sulfate; N2; 2-Oxoglutarate; Tetrathionate.

Boundary reactions, cytosol, leaves the system: Biomass.